Pathway: Proteasome - Mycobacterium tuberculosis CCDC5180
KEGG pathway mtl03050
Organism: Mycobacterium tuberculosis CCDC5180 (Prokaryotes > Bacteria > Actinomycetota > Mycobacterium)
Derived from the reference map by orthology, which does not show that the pathway is active here.
Class: Genetic Information Processing > Folding, sorting and degradation

[Genes]
  CCDC5180_1930: ATPase [K13527]
  CCDC5180_1925: proteasome (alpha subunit) PrcA [K03432; EC 3.4.25.1]
  CCDC5180_1926: proteasome (beta subunit) PrcB [K03433; EC 3.4.25.1]
